A KEGG organism pathway
Organism: Yersinia enterocolitica (type O:5) YE53/03 (Prokaryotes > Bacteria > Enterobacteria > Yersinia)
The steps and any description are KEGG's general ones. This genome's genes are matched to them by orthology.

## Reactions
- Propenoyl-CoA <=> 3-Hydroxypropionyl-CoA. 3-Hydroxypropionyl-CoA <=> Propenoyl-CoA + H2O (R03045, EC 4.2.1.17). Catalysed by 3-hydroxyacyl-CoA dehydrogenase / enoyl-CoA hydratase / 3-hydroxybutyryl-CoA epimerase: faoA (YE5303_10711); 3-hydroxyacyl-CoA dehydrogenase / enoyl-CoA hydratase / 3-hydroxybutyryl-CoA epimerase / enoyl-CoA isomerase: fadB (YE5303_42071).
- 3-Oxopropanoate => Acetyl-CoA. 3-Oxopropanoate + CoA + NAD+ <=> Acetyl-CoA + CO2 + NADH + H+ (R00705, EC 1.2.1.18, 1.2.1.27). Catalysed by malonate-semialdehyde dehydrogenase (acetylating) / methylmalonate-semialdehyde dehydrogenase: YE5303_38631.
- 3-Oxopropanoate => Acetyl-CoA. 3-Oxopropanoate + CoA + NADP+ <=> Acetyl-CoA + CO2 + NADPH + H+ (R00706, EC 1.2.1.18). Catalysed by malonate-semialdehyde dehydrogenase (acetylating) / methylmalonate-semialdehyde dehydrogenase: YE5303_38631.
- beta-Alanine => Pantothenate. ATP + (R)-Pantoate + beta-Alanine <=> AMP + Diphosphate + Pantothenate (R02473, EC 6.3.2.1). Catalysed by pantoate--beta-alanine ligase: panC (YE5303_26191).
- L-Aspartate => beta-Alanine. L-Aspartate <=> beta-Alanine + CO2 (R00489, EC 4.1.1.11, 4.1.1.15). Catalysed by aspartate 1-decarboxylase: panD (YE5303_26201); glutamate decarboxylase: gadA (YE5303_02691).
- 3-Ureidopropionate <=> beta-Alanine. 3-Ureidopropionate + H2O <=> beta-Alanine + CO2 + Ammonia (R00905, EC 3.5.1.6). Catalysed by beta-ureidopropionase / N-carbamoyl-L-amino-acid hydrolase: YE5303_25331.

The pathway described above: beta-Alanine metabolism - Yersinia enterocolitica (type O:5) YE53/03
KEGG pathway yee00410
Class: Metabolism > Metabolism of other amino acids
